# beta-Alanine Metabolism (SMP0432032)

Organism: Prevotella oralis ATCC 33269
Category: Metabolite Pathway / Metabolic
Propagated by homology from SMP0000915

## Description
Beta-Alanine metabolism starts as a product of aspartate metabolism. Aspartate is decarboxylated by aspartate 1-decarboxylase, releasing carbon dioxide and beta-alanine. Beta-Alanine is then metabolized through a pantothenate synthease resulting in pantothenic acid. Pantothenic acid then undergoes phosphorylation through an ATP-driven pantothenate kinase, resulting in D-4-phosphopantothenate. Pantothenate, vitamin B5, is a precursor for synthesis of 4'-phosphopantetheine moiety of coenzyme A and acyl carrier protein. Plants and microorganisms can synthesize pantothenate de novo, but animals must obtain it from diet. Enzymes of beta-alanine metabolism are targets for anti-microbial drugs.